One subsystem of 29522.32 (emmamglass/ProbioticsAndWomensHealth), a genome-scale metabolic model of Brachyspira aalborgi: 4 reactions and 9 genes.
The model file names no subsystems; reactions are grouped by the subsystem or pathway that their identifiers have in BiGG, VMH, KEGG or MetaCyc, so a group may be only a fragment of its pathway.
Gene identifiers with a prefix, such as brm:Bmur_2714, appear to be sequence matches in KEGG and can belong to other species.

1. Hexokinase, EC 2.7.1.1, 2.7.1.2
   ATP + D-Glucose <-> ADP + H+ + D-glucose-6-phosphate  (cytosol)
   Genes: brm:Bmur_2714 or rgu:A4W93_04245 or bxy:BXY_26120 or bpw:WESB_1395

2. Myo-Inositol-1(Or 4)-Monophosphatase, EC 3.1.3.25
   Inositol 3-phosphate + H2O -> Phosphate + L-Inositol  (cytosol)
   Genes: bhp:BHAMNSH16_01575

3. myo-Inositol:NAD+ 2-oxidoreductase, EC 1.1.1.18
   L-Inositol + NAD <-> 2-Inosose + NADH + H+  (cytosol)
   Genes: puf:UFO1_3150 or ctet:BN906_00537 or arf:AR1Y2_1010

4. Dttp:Alpha-D-Glucose-1-Phosphate Thymidylyltransferase, EC 2.7.7.24
   TTP + Glucose-1-phosphate <-> PPi + dTDPglucose  (cytosol)
   Genes: brm:Bmur_2033

Subsystem: Streptomycin biosynthesis